AGORA2 Escherichia coli E101: Valine, leucine, and isoleucine metabolism
Organism: Escherichia coli E101
32 reactions and 37 genes.

reaction | equation | compartment | EC | gene rule | PMID
acyl-CoA dehydrogenase (Isobutiryl-CoA) | 2 isobutyryl-CoA(4-) + O2 => 2 2-Methylprop-2-enoyl-CoA + 2 H2O | cytosol | 1.3.8.1 | ESOG_RS10550 | -
(2S)-alpha-Leucine 2,3-aminomutase | L-leucine <=> (3R)-beta-Leucine | cytosol | - | ESOG_RS12910 | -
dihydroxy-acid dehydratase (2,3-dihydroxy-3-methylbutanoate) | (R)-2,3-Dihydroxy-3-methylbutanoate => 3-methyl-2-oxobutanoate + H2O | cytosol | 4.2.1.9 | 550685.3.3970.peg | -
3-methyl-2-oxobutanoate synthase | 3-Carboxy-3-hydroxy-4-methylpentanoate + CoA + H+ <=> 3-methyl-2-oxobutanoate + Acetyl-CoA + H2O | cytosol | 2.3.3.13, 4.1.3.12 | 550685.3.2109.peg | -
Valine Transaminase | 2-Oxoglutarate + L-valine <=> 3-methyl-2-oxobutanoate + L-glutamate | cytosol | 2.6.1.42, 2.6.1.6 | 550685.3.3969_18.peg | -
Valine-pyruvate aminotransferase, reversible | Pyruvate + L-valine <=> 3-methyl-2-oxobutanoate + L-alanine | cytosol | 2.6.1.66 | 550685.3.3878.peg | -
Isoleucine Transaminase | 2-Oxoglutarate + L-isoleucine <=> 3-methyl-2-oxopentanoate + L-glutamate | cytosol | 2.6.1.42 | 550685.3.3969_18.peg | -
2-oxoisovalerate dehydrogenase (acylating; 3-methyl-2-oxopentanoate) | 3-methyl-2-oxopentanoate + CoA + NAD+ => 2-methylbutanoyl-CoA(4-) + CO2 + NADH | cytosol | 1.2.1.25 | - | -
(S)-2-methylbutanoyl-CoA:oxygen 2,3-oxidoreductase | 2 2-methylbutanoyl-CoA(4-) + O2 => 2 2-methylcrotonoyl-CoA(4-) + 2 H2O | cytosol | 1.3.8.1 | ESOG_RS10550 | -
Leucine Transaminase | 2-Oxoglutarate + L-leucine <=> 4-methyl-2-oxopentanoate + L-glutamate | cytosol | 2.6.1.42, 2.6.1.6, 2.6.1.67 | 550685.3.3969_18.peg | -
2-oxoisovalerate dehydrogenase (acylating; 4-methyl-2-oxopentaoate) | 4-methyl-2-oxopentanoate + CoA + NAD+ <=> CO2 + Isovaleryl-CoA + NADH | cytosol | 1.2.1.25 | - | -
3 hydroxyisobutyrate dehydrogenase | 3-hydroxy-2-methylpropanoate + NAD+ => 2-methyl-3-oxopropanoate + H+ + NADH | cytosol | 1.1.1.31 | ESOG_RS13255 or ESOG_RS04640 | -
(2R,3S)-3-methylmalate:NAD+ oxidoreductase | D-erythro-3-Methylmalate + NAD+ => 2-Oxobutanoate + CO2 + NADH | cytosol | - | 550685.3.2108.peg | -
(S)-2-Aceto-2-hydroxybutanoate pyruvate-lyase (carboxylating) | 2-Oxobutanoate + Hydroxy ethyl Thiamin diphosphate <=> (S)-2-Aceto-2-hydroxybutanoate + Thiamine diphosphate | cytosol | 2.2.1.6 | 550685.3.2112_6.peg or 550685.3.2113_7.peg or 550685.3.3784_7.peg or 550685.3.3785_6.peg or 550685.3.3967_6.peg or 550685.3.3968_7.peg | -
(S)-2-Aceto-2-hydroxybutanoate isomerase | (S)-2-Aceto-2-hydroxybutanoate <=> (R)-3-Hydroxy-3-methyl-2-oxopentanoate | cytosol | 1.1.1.86, 5.4.99.3 | (ESOG_RS05000 or WP_001362529.1) or (ESOG_RS05000 or WP_001362529.1) | -
(R)-2,3-Dihydroxy-3-methylpentanoate:NADP+ oxidoreductase | (R)-2,3-Dihydroxy-3-methylpentanoate + NADP+ <=> (R)-3-Hydroxy-3-methyl-2-oxopentanoate + H+ + NADPH | cytosol | 1.1.1.86 | (WP_001362529.1 or ESOG_RS05000) or (WP_001362529.1 or ESOG_RS05000) | -
ketol-acid reductoisomerase (2-Acetolactate) | (S)-2-Aceto-2-hydroxybutanoate + H+ + NADPH <=> (R)-2,3-Dihydroxy-3-methylpentanoate + NADP+ | cytosol | 1.1.1.86 | 550685.3.3973.peg | -
Dihydroxy-acid dehydratase (2,3-dihydroxy-3-methylpentanoate) | (R)-2,3-Dihydroxy-3-methylpentanoate => 3-methyl-2-oxopentanoate + H2O | cytosol | 4.2.1.9 | 550685.3.3970.peg | -
pyruvatethiamin diphosphate acetaldehydetransferase | H+ + Pyruvate + Thiamine diphosphate => CO2 + Hydroxy ethyl Thiamin diphosphate | cytosol | 2.2.1.6 | ((ESOG_RS05030 or ESOG_RS13875 or ESOG_RS05910) and (ESOG_RS05025 or ESOG_RS05915 or ESOG_RS13870 or WP_001252744.1)) or (ESOG_RS13705 or WP_000003820.1) or (WP_000168507.1 or WP_050542956.1) | -
2-Acetolactate pyruvate-lyase (carboxylating) | (S)-2-Acetolactate + Thiamine diphosphate <=> Hydroxy ethyl Thiamin diphosphate + Pyruvate | cytosol | 2.2.1.6 | 550685.3.2112_6.peg or 550685.3.2113_7.peg or 550685.3.3784_7.peg or 550685.3.3785_6.peg or 550685.3.3967_6.peg or 550685.3.3968_7.peg | -
acetolactate synthase | H+ + 2 Pyruvate => (S)-2-Acetolactate + CO2 | cytosol | 2.2.1.6 | WP_000168507.1 or WP_050542956.1 | -
(S)-2-Acetolactate isomerase | (S)-2-Acetolactate <=> 2-Oxo-3-hydroxyisovalerate | cytosol | 5.4.99.3, 1.1.1.86 | 550685.3.3973.peg | -
ketol-acid reductoisomerase (2,3-dihydroxy-3-methylbutanoate) | (R)-2,3-Dihydroxy-3-methylbutanoate + NADP+ <=> 2-Oxo-3-hydroxyisovalerate + H+ + NADPH | cytosol | 1.1.1.86 | 550685.3.3973.peg | -
ketol-acid reductoisomerase (2,3-dihydroxy-3-methylbutanoate) | (R)-2,3-Dihydroxy-3-methylbutanoate + NADP+ <=> (S)-2-Acetolactate + H+ + NADPH | cytosol | 1.1.1.86 | 550685.3.3973.peg | -
Lipoamide synthase | S-Acetyldihydrolipoamide + Thiamine diphosphate => Hydroxy ethyl Thiamin diphosphate + lipoamide | cytosol | 1.2.4.1 | WP_000003820.1 or ESOG_RS13705 | -
3-isopropylmalate dehydrogenase (EC 1.1.1.85) | 3-Carboxy-2-hydroxy-4-methylpentanoate + NAD+ <=> 3-Carboxy-4-methyl-2-oxopentanoate + H+ + NADH | cytosol | 1.1.1.85 | 550685.3.2108.peg | -
2-Oxo-4-methyl-3-carboxypentanoate decarboxylation | 3-Carboxy-4-methyl-2-oxopentanoate + H+ => 4-methyl-2-oxopentanoate + CO2 | cytosol | 1.1.1.85 | - | -
3-isopropylmalate dehydratase | 3-Carboxy-2-hydroxy-4-methylpentanoate <=> 2-Isopropylmaleate + H2O | cytosol | 4.2.1.33 | 550685.3.2106_16.peg or 550685.3.2107_15.peg | -
2-isopropylmalate hydratase | 2-Isopropylmaleate + H2O <=> 3-Carboxy-3-hydroxy-4-methylpentanoate | cytosol | 4.2.1.33 | 550685.3.2106_16.peg or 550685.3.2107_15.peg | -
2-Methylacetyl-CoA thiolase | 2-methylacetoacetyl-CoA(4-) + CoA => Acetyl-CoA + Propanoyl-CoA | cytosol | 2.3.1.16 | ESOG_RS04645 or ESOG_RS13260 or WP_000438736.1 or WP_000531915.1 | -
Methylmalonyl Coenzyme A Decarboxylase | H+ + (S)-methylmalonyl-CoA(5-) => CO2 + Propanoyl-CoA | cytosol | 4.1.1.9 | WP_000122064.1 or ESOG_RS15035 | -
(2R,3S)-2-methylmalyl-CoA hydro-lyase (2-methylfumaryl-CoA-forming) | L-erythro-3-Methylmalyl-CoA <=> H2O + H+ + Mesaconyl-CoA | cytosol | - | ESOG_RS13255 or ESOG_RS04640 | -

Genes: WP_001362529.1, ESOG_RS05000, 550685.3.2109.peg, 550685.3.2112_6.peg, 550685.3.2113_7.peg, 550685.3.3784_7.peg, 550685.3.3785_6.peg, 550685.3.3967_6.peg, 550685.3.3968_7.peg, WP_000168507.1, WP_050542956.1, ESOG_RS05030, ESOG_RS13875, ESOG_RS05910, ESOG_RS05025, ESOG_RS05915, ESOG_RS13870, WP_001252744.1, ESOG_RS13705, WP_000003820.1, ESOG_RS10550, 550685.3.3973.peg, ESOG_RS12910, 550685.3.3970.peg, ESOG_RS13255, ESOG_RS04640, 550685.3.3969_18.peg, 550685.3.2108.peg, 550685.3.2106_16.peg, 550685.3.2107_15.peg, ESOG_RS04645, ESOG_RS13260, WP_000438736.1, WP_000531915.1, WP_000122064.1, ESOG_RS15035, 550685.3.3878.peg